Pathway: Galactose metabolism - Yersinia ruckeri Big Creek 74 (serotype O2)
KEGG pathway yrb00052
Organism: Yersinia ruckeri Big Creek 74 (serotype O2) (Prokaryotes > Bacteria > Enterobacteria > Yersinia)
The steps and any description are KEGG's general ones. This genome's genes are matched to them by orthology.
Class: Metabolism > Carbohydrate metabolism

Galactose degradation, Leloir pathway, galactose => alpha-D-glucose-1P (module M00632, complete in this genome)
1. D-Galactose <=> alpha-D-Galactose (R10619, EC 5.1.3.3). Catalysed by aldose 1-epimerase: galM (UGYR_15625).
2. alpha-D-Galactose => alpha-D-Galactose 1-phosphate. ATP + alpha-D-Galactose <=> ADP + alpha-D-Galactose 1-phosphate (R01092, EC 2.7.1.6). Catalysed by galactokinase: UGYR_15630.
3. alpha-D-Galactose 1-phosphate + UDP-glucose <=> UDP-alpha-D-galactose + D-Glucose 1-phosphate. UDP-glucose + alpha-D-Galactose 1-phosphate <=> D-Glucose 1-phosphate + UDP-alpha-D-galactose (R00955, EC 2.7.7.12). Catalysed by UDPglucose--hexose-1-phosphate uridylyltransferase: UGYR_15635.
4. UDP-alpha-D-galactose <=> UDP-glucose. UDP-glucose <=> UDP-alpha-D-galactose (R00291, EC 5.1.3.2). Catalysed by UDP-glucose 4-epimerase: UGYR_15640.

Further reactions
D-Tagatose 6-phosphate <=> D-Tagatose 1,6-bisphosphate. D-Tagatose 6-phosphate + ATP <=> D-Tagatose 1,6-bisphosphate + ADP (R03236, EC 2.7.1.11). Catalysed by 6-phosphofructokinase 1: UGYR_09775; 6-phosphofructokinase 2: UGYR_07385.
D-Tagatose 1,6-bisphosphate <=> Glycerone phosphate + D-Glyceraldehyde 3-phosphate (R01069, EC 4.1.2.40). Catalysed by tagatose 1,6-diphosphate aldolase GatY/KbaY: gatY (UGYR_12620); D-tagatose-1,6-bisphosphate aldolase subunit GatZ/KbaZ: UGYR_12555.
D-Tagatose 6-phosphate <=> D-Tagatose 1,6-bisphosphate. CTP + D-Tagatose 6-phosphate <=> CDP + D-Tagatose 1,6-bisphosphate (R03237, EC 2.7.1.11). Catalysed by 6-phosphofructokinase 1: UGYR_09775; 6-phosphofructokinase 2: UGYR_07385.
D-Tagatose 6-phosphate <=> D-Tagatose 1,6-bisphosphate. UTP + D-Tagatose 6-phosphate <=> UDP + D-Tagatose 1,6-bisphosphate (R03238, EC 2.7.1.11). Catalysed by 6-phosphofructokinase 1: UGYR_09775; 6-phosphofructokinase 2: UGYR_07385.
D-Tagatose 6-phosphate <=> D-Tagatose 1,6-bisphosphate. ITP + D-Tagatose 6-phosphate <=> IDP + D-Tagatose 1,6-bisphosphate (R03239, EC 2.7.1.11). Catalysed by 6-phosphofructokinase 1: UGYR_09775; 6-phosphofructokinase 2: UGYR_07385.
Lactose => alpha-D-Glucose + D-Galactose. Lactose + H2O <=> alpha-D-Glucose + D-Galactose (R01678, EC 3.2.1.23). Catalysed by beta-galactosidase: lacZ (UGYR_03925).
alpha-D-Glucose <=> alpha-D-Glucose 6-phosphate. ATP + alpha-D-Glucose <=> ADP + alpha-D-Glucose 6-phosphate (R01786, EC 2.7.1.2). Catalysed by glucokinase: glk (UGYR_05205).
Galactan => D-Galactose. Galactan + H2O <=> D-Galactose + Galactan (R01105, EC 3.2.1.23). Catalysed by beta-galactosidase: lacZ.
Sucrose => D-Glucose + D-Fructose. Sucrose + H2O <=> D-Fructose + D-Glucose (R00801, EC 3.2.1.20). Catalysed by alpha-glucosidase: UGYR_14345.
D-Glucose 1-phosphate <=> UDP-glucose. UTP + D-Glucose 1-phosphate <=> Diphosphate + UDP-glucose (R00289, EC 2.7.7.9). Catalysed by UTP--glucose-1-phosphate uridylyltransferase: UGYR_16130, UGYR_16135.
D-Glucose 1-phosphate <=> alpha-D-Glucose 6-phosphate (R00959, EC 5.4.2.2). Catalysed by phosphoglucomutase: UGYR_15365.
N-Acetyl-D-galactosamine => N-Acetyl-D-galactosamine 6-phosphate. N-Acetyl-D-galactosamine + Protein N(pi)-phospho-L-histidine <=> N-Acetyl-D-galactosamine 6-phosphate + Protein histidine (R08366, EC 2.7.1.-). Catalysed by N-acetylgalactosamine PTS system EIIA component: UGYR_12580; N-acetylgalactosamine PTS system EIIB component: UGYR_12565; N-acetylgalactosamine PTS system EIIC component: UGYR_12570; N-acetylgalactosamine PTS system EIID component: UGYR_12575.
N-Acetyl-D-galactosamine 6-phosphate => D-Galactosamine 6-phosphate. N-Acetyl-D-galactosamine 6-phosphate + H2O <=> D-Galactosamine 6-phosphate + Acetate (R05168, EC 3.5.1.-). Catalysed by N-acetylgalactosamine-6-phosphate deacetylase: UGYR_12585.
D-Galactosamine 6-phosphate => D-Tagatose 6-phosphate. D-Galactosamine 6-phosphate + H2O <=> D-Tagatose 6-phosphate + Ammonia (R08365, EC 3.5.99.-). Catalysed by D-galactosamine 6-phosphate deaminase/isomerase: UGYR_12560.
D-Galactosamine => D-Galactosamine 6-phosphate. D-Galactosamine + Protein N(pi)-phospho-L-histidine <=> D-Galactosamine 6-phosphate + Protein histidine (R08367, EC 2.7.1.-). Catalysed by N-acetylgalactosamine PTS system EIIA component: UGYR_12580.

Modules complete in this genome
Galactose degradation, Leloir pathway, galactose => alpha-D-glucose-1P (M00632)
UDP-Gal biosynthesis, Gal => UDP-Gal (M00554)
